MetaCyc:S-adenosyl-L-methionine salvage II in Arabidopsis thaliana
Subsystem of Model Exported from COBRA Toolbox (emilpaulitz/PCM), a genome-scale metabolic model of Arabidopsis thaliana. It holds 4 reactions and 3 genes.

1. S-adenosyl-L-homocysteine hydrolase, EC 3.13.2.1
   H2O, water + Adenosylhomocysteine + 0.306794 prot_standard -> Adenosine + Homocysteine  (chloroplast)
   Note: Evidence and GPR from Uniprot or BRENDA

2. 5-Methyltetrahydropteroyltri-L-glutamate:L-homocysteine S-methyltransferase, EC 2.1.1.14
   5-Methyltetrahydropteroyltri-L-glutamate + Homocysteine + 39.1593 prot_Q9SRV5 -> L-Methionine + Tetrahydropteroyltri-L-glutamate  (chloroplast)
   Genes: MS2

3. 5-Methyltetrahydropteroyltri-L-glutamate:L-homocysteine S-methyltransferase, EC 2.1.1.14
   5-Methyltetrahydropteroyltri-L-glutamate + Homocysteine + 39.0542 prot_O50008 -> L-Methionine + Tetrahydropteroyltri-L-glutamate  (chloroplast)
   Genes: ATMS1

4. 5-Methyltetrahydropteroyltri-L-glutamate:L-homocysteine S-methyltransferase, EC 2.1.1.14
   5-Methyltetrahydropteroyltri-L-glutamate + Homocysteine + 41.9417 prot_Q0WNZ5 -> L-Methionine + Tetrahydropteroyltri-L-glutamate  (chloroplast)
   Genes: MS3

Genes: MS2, ATMS1, MS3